Pathway: Metabolic pathways - Lactococcus lactis subsp. lactis CV56 (part 5 of 5)
KEGG pathway llt01100
Organism: Lactococcus lactis subsp. lactis CV56 (Prokaryotes > Bacteria > Bacilli > Lactococcus)
The steps and any description are KEGG's general ones. This genome's genes are matched to them by orthology.

Further reactions
D-Tagatose 6-phosphate <=> D-Tagatose 1,6-bisphosphate. CTP + D-Tagatose 6-phosphate <=> CDP + D-Tagatose 1,6-bisphosphate (R03237, EC 2.7.1.11). Catalysed by 6-phosphofructokinase 1: pfk.
D-Tagatose 6-phosphate <=> D-Tagatose 1,6-bisphosphate. UTP + D-Tagatose 6-phosphate <=> UDP + D-Tagatose 1,6-bisphosphate (R03238, EC 2.7.1.11). Catalysed by 6-phosphofructokinase 1: pfk.
D-Tagatose 6-phosphate <=> D-Tagatose 1,6-bisphosphate. ITP + D-Tagatose 6-phosphate <=> IDP + D-Tagatose 1,6-bisphosphate (R03239, EC 2.7.1.11). Catalysed by 6-phosphofructokinase 1: pfk.
myo-Inositol 4-phosphate <=> myo-Inositol. myo-Inositol 4-phosphate + H2O <=> myo-Inositol + Orthophosphate (R01186, EC 3.1.3.25). Catalysed by myo-inositol-1(or 4)-monophosphatase: yfdE.
Glycerone <=> Glycerone phosphate. Phosphoenolpyruvate + Glycerone <=> Pyruvate + Glycerone phosphate (R01012, EC 2.7.1.121). Catalysed by phosphoenolpyruvate---glycerone phosphotransferase subunit DhaK: dhaK2 (CVCAS_0229); phosphoenolpyruvate---glycerone phosphotransferase subunit DhaL: dhaL (CVCAS_0230).
Agmatine <=> N-Carbamoylputrescine. Agmatine + H2O <=> N-Carbamoylputrescine + Ammonia (R01416, EC 3.5.3.12). Catalysed by agmatine deiminase: yrfC (CVCAS_1606).
Putrescine <=> N-Acetylputrescine. Acetyl-CoA + Putrescine <=> CoA + N-Acetylputrescine (R01154, EC 2.3.1.57). Catalysed by diamine N-acetyltransferase: yqfF (CVCAS_1523).
3,4-Dihydroxymandelaldehyde <=> 3,4-Dihydroxyphenylethyleneglycol. 3,4-Dihydroxyphenylethyleneglycol + NAD+ <=> 3,4-Dihydroxymandelaldehyde + NADH + H+ (R04880, EC 1.1.1.1). Catalysed by acetaldehyde dehydrogenase / alcohol dehydrogenase: adhE; alcohol dehydrogenase, propanol-preferring: adhA.
3'-Phosphoadenylyl sulfate <=> Adenylyl sulfate. 3'-Phosphoadenylyl sulfate + H2O <=> Adenylyl sulfate + Orthophosphate (R00508, EC 3.1.3.7). Catalysed by bifunctional oligoribonuclease and PAP phosphatase NrnA: yheB (CVCAS_0697).
Lactose <=> alpha-D-Glucose + D-Galactose. Lactose + H2O <=> alpha-D-Glucose + D-Galactose (R01678, EC 3.2.1.23). Catalysed by beta-galactosidase: lacZ (CVCAS_1966).
Raffinose <=> Melibiose. Raffinose + H2O <=> Melibiose + D-Fructose (R02410, EC 3.2.1.26). Catalysed by beta-fructofuranosidase: scrB.
Stachyose <=> D-Gal alpha 1->6D-Gal alpha 1->6D-Glucose. Stachyose + H2O <=> D-Gal alpha 1->6D-Gal alpha 1->6D-Glucose + D-Fructose (R03635, EC 3.2.1.26). Catalysed by beta-fructofuranosidase: scrB.
sn-Glycerol 3-phosphate <=> Glycerone phosphate. sn-Glycerol 3-phosphate + NAD+ <=> Glycerone phosphate + NADH + H+ (R00842, EC 1.1.1.94). Catalysed by glycerol-3-phosphate dehydrogenase (NAD(P)+): gpsA (CVCAS_1305).
sn-Glycerol 3-phosphate <=> Glycerone phosphate. sn-Glycerol 3-phosphate + NADP+ <=> Glycerone phosphate + NADPH + H+ (R00844, EC 1.1.1.94). Catalysed by glycerol-3-phosphate dehydrogenase (NAD(P)+): gpsA.
sn-Glycerol 3-phosphate <=> Glycerone phosphate. sn-Glycerol 3-phosphate + Oxygen <=> Glycerone phosphate + Hydrogen peroxide (R00846, EC 1.1.3.21). Catalysed by alpha-glycerophosphate oxidase: glpD (CVCAS_1211).
sn-Glycerol 3-phosphate <=> Glycerol. ATP + Glycerol <=> ADP + sn-Glycerol 3-phosphate (R00847, EC 2.7.1.30). Catalysed by glycerol kinase: glpK (CVCAS_1212).
sn-Glycerol 3-phosphate <=> 1-Acyl-sn-glycerol 3-phosphate. Acyl phosphate + sn-Glycerol 3-phosphate <=> 1-Acyl-sn-glycerol 3-phosphate + Orthophosphate (R12241, EC 2.3.1.275). Catalysed by acyl phosphate:glycerol-3-phosphate acyltransferase: ykaC (CVCAS_0944).
1,2-Diacyl-sn-glycerol <=> Phosphatidate. ATP + 1,2-Diacyl-sn-glycerol <=> ADP + Phosphatidate (R02240, EC 2.7.1.107). Catalysed by diacylglycerol kinase (ATP): yecE (CVCAS_0404).
Diglucosyldiacylglycerol <=> Glycerophosphoglycoglycerolipid. Phosphatidylglycerol + Diglucosyldiacylglycerol <=> 1,2-Diacyl-sn-glycerol + Glycerophosphoglycoglycerolipid (R05081, EC 2.7.8.20). Catalysed by lipoteichoic acid synthase: yibC (CVCAS_0769).
1,2-Diacyl-sn-glycerol <=> 1,2-Diacyl-3-alpha-D-glucosyl-sn-glycerol. UDP-glucose + 1,2-Diacyl-sn-glycerol <=> UDP + 1,2-Diacyl-3-alpha-D-glucosyl-sn-glycerol (R10850, EC 2.4.1.337). Catalysed by 1,2-diacylglycerol 3-alpha-glucosyltransferase: ywaG (CVCAS_2172).
1,2-Diacyl-3-alpha-D-glucosyl-sn-glycerol <=> alpha-Kojibiosyldiacylglycerol. UDP-glucose + 1,2-Diacyl-3-alpha-D-glucosyl-sn-glycerol <=> UDP + alpha-Kojibiosyldiacylglycerol (R05164, EC 2.4.1.208). Catalysed by 1,2-diacylglycerol-3-alpha-glucose alpha-1,2-glucosyltransferase: ywaF (CVCAS_2171).
alpha-Kojibiosyldiacylglycerol <=> Glycerophosphoglycoglycerolipid. Phosphatidylglycerol + alpha-Kojibiosyldiacylglycerol <=> 1,2-Diacyl-sn-glycerol + Glycerophosphoglycoglycerolipid (R10849, EC 2.7.8.20). Catalysed by lipoteichoic acid synthase: yibC.
N-Acetyl-D-glucosamine 6-phosphate <=> D-Glucosamine 6-phosphate. N-Acetyl-D-glucosamine 6-phosphate + H2O <=> D-Glucosamine 6-phosphate + Acetate (R02059, EC 3.5.1.25). Catalysed by N-acetylglucosamine-6-phosphate deacetylase: nagA (CVCAS_1302).
N-Acetyl-D-glucosamine 6-phosphate <=> N-Acetyl-D-mannosamine 6-phosphate (R02087, EC 5.1.3.9). Catalysed by N-acylglucosamine-6-phosphate 2-epimerase: nanE (CVCAS_1151).
N-Acetyl-D-glucosamine 6-phosphate <=> N-Acetylmuramic acid 6-phosphate. (R)-Lactate + N-Acetyl-D-glucosamine 6-phosphate <=> N-Acetylmuramic acid 6-phosphate + H2O (R08555, EC 4.2.1.126). Catalysed by N-acetylmuramic acid 6-phosphate etherase: murQ (CVCAS_1102).
Globotriaosylceramide <=> Globoside. H2O + Globoside <=> N-Acetyl-D-galactosamine + Globotriaosylceramide (R05963, EC 3.2.1.52). Catalysed by hexosaminidase: lnbA.
GM3 <=> GM2. GM2 + H2O <=> GM3 + N-Acetyl-D-galactosamine (R06004, EC 3.2.1.52). Catalysed by hexosaminidase: lnbA.
CDP-diacylglycerol <=> Phosphatidylglycerophosphate. CDP-diacylglycerol + sn-Glycerol 3-phosphate <=> CMP + Phosphatidylglycerophosphate (R01801, EC 2.7.8.5). Catalysed by CDP-diacylglycerol---glycerol-3-phosphate 3-phosphatidyltransferase: pgsA (CVCAS_1956).
Phosphatidylglycerophosphate <=> Phosphatidylglycerol. Phosphatidylglycerophosphate + H2O <=> Phosphatidylglycerol + Orthophosphate (R02029, EC 3.1.3.27). Catalysed by phosphatidylglycerophosphatase: yxaC (CVCAS_2266).
Cardiolipin <=> Phosphatidylglycerol. 2 Phosphatidylglycerol <=> Cardiolipin + Glycerol (R07390, EC 2.7.8.-). Catalysed by cardiolipin synthase A/B: clsA (CVCAS_0926), clsB (CVCAS_1149).
D-Glucose 6-phosphate <=> D-Glucose. ATP + D-Glucose <=> ADP + D-Glucose 6-phosphate (R00299, EC 2.7.1.2). Catalysed by glucokinase: glk.
D-Glucose 6-phosphate <=> D-Fructose 6-phosphate (R00771, EC 5.3.1.9). Catalysed by glucose-6-phosphate isomerase: pgi.
Lactosylceramide <=> Glucosylceramide. Lactosylceramide + H2O <=> Glucosylceramide + D-Galactose (R03355, EC 3.2.1.23). Catalysed by beta-galactosidase: lacZ.
Lactosylceramide sulfate <=> Gangliotriaosylceramide-II3 sulfate. Gangliotriaosylceramide-II3 sulfate + H2O <=> Lactosylceramide sulfate + N-Acetyl-D-galactosamine (R12963, EC 3.2.1.52). Catalysed by hexosaminidase: lnbA.
Cys-Gly <=> Glycine + L-Cysteine. Cys-Gly + H2O <=> L-Cysteine + Glycine (R00899, EC 3.4.11.2). Catalysed by aminopeptidase N: pepN (CVCAS_0290).
R-S-Cysteinylglycine <=> S-Substituted L-cysteine. R-S-Cysteinylglycine + H2O <=> S-Substituted L-cysteine + Glycine (R04951, EC 3.4.11.2). Catalysed by aminopeptidase N: pepN.
Glutathione disulfide <=> Glutathione. 2 Glutathione + NADP+ <=> Glutathione disulfide + NADPH + H+ (R00115, EC 1.8.1.7). Catalysed by glutathione reductase (NADPH): gshR (CVCAS_0806).
Glutathione disulfide <=> Glutathione. Hydrogen peroxide + 2 Glutathione <=> Glutathione disulfide + 2 H2O (R00274, EC 1.11.1.9). Catalysed by glutathione peroxidase: gpo (CVCAS_1327).
4-Hydroxy-2-oxoglutarate <=> Glyoxylate. 4-Hydroxy-2-oxoglutarate <=> Pyruvate + Glyoxylate (R00470, EC 4.1.3.42). Catalysed by 2-dehydro-3-deoxyphosphogluconate aldolase / (4S)-4-hydroxy-2-oxoglutarate aldolase: kdgA.
L-Asparagine <=> L-Aspartate. L-Asparagine + H2O <=> L-Aspartate + Ammonia (R00485, EC 3.5.1.1). Catalysed by L-asparaginase: ansB (CVCAS_0698).
L-Asparagine <=> L-Aspartate. ATP + L-Aspartate + L-Glutamine + H2O <=> AMP + Diphosphate + L-Asparagine + L-Glutamate (R00578, EC 6.3.5.4). Catalysed by asparagine synthase (glutamine-hydrolysing): asnB (CVCAS_0339), asnH (CVCAS_2271).
ITP <=> IMP. ITP + H2O <=> IMP + Diphosphate (R00720, EC 3.6.1.66). Catalysed by XTP/dITP diphosphohydrolase: ynbD.
Ethanol <=> Acetaldehyde. Ethanol + NAD+ <=> Acetaldehyde + NADH + H+ (R00754, EC 1.1.1.1). Catalysed by acetaldehyde dehydrogenase / alcohol dehydrogenase: adhE; alcohol dehydrogenase, propanol-preferring: adhA.
D-Ribose <=> D-Ribose 5-phosphate. ATP + D-Ribose <=> ADP + D-Ribose 5-phosphate (R01051, EC 2.7.1.15). Catalysed by ribokinase: rbsK (CVCAS_1548).
ADP-ribose <=> D-Ribose 5-phosphate. ADP-ribose + H2O <=> AMP + D-Ribose 5-phosphate (R01054, EC 3.6.1.13, 3.6.1.-). Catalysed by ADP-ribose diphosphatase: ytfB (CVCAS_1822).
Butanal <=> Butanoyl-CoA. Butanal + CoA + NAD+ <=> Butanoyl-CoA + NADH + H+ (R01172, EC 1.2.1.10). Catalysed by acetaldehyde dehydrogenase / alcohol dehydrogenase: adhE.
O-Acetyl-L-homoserine <=> L-Homocysteine. O-Acetyl-L-homoserine + Hydrogen sulfide <=> L-Homocysteine + Acetate (R01287, EC 2.5.1.49). Catalysed by O-acetylhomoserine (thiol)-lyase: cysD.
L-Asparagine <=> 2-Oxosuccinamate. L-Asparagine + 2-Oxo acid <=> 2-Oxosuccinamate + L-Amino acid (R01346, EC 2.6.1.14). Catalysed by asparagine---oxo-acid transaminase: aspB (CVCAS_1765).
Acyl-[acyl-carrier protein] <=> trans-2,3-Dehydroacyl-[acyl-carrier protein]. Acyl-[acyl-carrier protein] + NADP+ <=> trans-2,3-Dehydroacyl-[acyl-carrier protein] + NADPH + H+ (R01404, EC 1.3.1.10). Catalysed by enoyl-[acyl-carrier protein] reductase I: fabI.
1,4-beta-D-Xylan <=> D-Xylose. D-Xylose + 1,4-beta-D-Xylan <=> 1,4-beta-D-Xylan + H2O (R01433, EC 3.2.1.37). Catalysed by xylan 1,4-beta-xylosidase: xynB (CVCAS_1410).
Deoxycytidine <=> dCMP. dCMP + H2O <=> Deoxycytidine + Orthophosphate (R01664, EC 3.1.3.5). Catalysed by 5'-nucleotidase: nucA.
(R)-S-Lactoylglutathione <=> (R)-Lactate. (R)-S-Lactoylglutathione + H2O <=> Glutathione + (R)-Lactate (R01736, EC 3.1.2.6). Catalysed by hydroxyacylglutathione hydrolase: yfcI (CVCAS_0451).
O-Acetyl-L-homoserine <=> L-Homoserine. Acetyl-CoA + L-Homoserine <=> CoA + O-Acetyl-L-homoserine (R01776, EC 2.3.1.31). Catalysed by homoserine O-succinyltransferase/O-acetyltransferase: metA.
O-Acetyl-L-homoserine <=> L-Homocysteine. O-Acetyl-L-homoserine + Thiosulfate + Thioredoxin + H+ <=> L-Homocysteine + Sulfite + Thioredoxin disulfide + Acetate (R02026). Catalysed by cystathionine gamma-synthase: metB1; O-acetylhomoserine (thiol)-lyase: cysD.
D-Mannitol 1-phosphate <=> D-Fructose 6-phosphate. D-Mannitol 1-phosphate + NAD+ <=> D-Fructose 6-phosphate + NADH + H+ (R00758, EC 1.1.1.17). Catalysed by mannitol-1-phosphate 5-dehydrogenase: mtlD (CVCAS_0026).
(S)-Lactaldehyde <=> Methylglyoxal. (S)-Lactaldehyde + NADP+ <=> Methylglyoxal + NADPH + H+ (R02260, EC 1.1.1.283). Catalysed by methylglyoxal/glyoxal reductase: yddB (CVCAS_0318).
Nicotinamide-beta-riboside <=> Nicotinamide. Nicotinamide-beta-riboside + Orthophosphate <=> Nicotinamide + alpha-D-Ribose 1-phosphate (R02294, EC 2.4.2.1). Catalysed by purine-nucleoside phosphorylase: deoD.
Nicotinamide-beta-riboside <=> Nicotinamide D-ribonucleotide. Nicotinamide D-ribonucleotide + H2O <=> Nicotinamide-beta-riboside + Orthophosphate (R02323, EC 3.1.3.5). Catalysed by 5'-nucleotidase: nucA.
Nicotinamide D-ribonucleotide <=> NAD+. ATP + Nicotinamide D-ribonucleotide <=> Diphosphate + NAD+ (R00137, EC 2.7.7.1, 2.7.7.18). Catalysed by nicotinate-nucleotide adenylyltransferase: nadD1, nadD2; HTH-type transcriptional regulator, transcriptional repressor of NAD biosynthesis genes: nadR.
Nicotinamide-beta-riboside <=> Nicotinamide D-ribonucleotide. ATP + Nicotinamide-beta-riboside <=> ADP + Nicotinamide D-ribonucleotide (R02324, EC 2.7.1.22). Catalysed by HTH-type transcriptional regulator, transcriptional repressor of NAD biosynthesis genes: nadR.
Deoxycytidine <=> Deoxyuridine. Deoxycytidine + H2O <=> Deoxyuridine + Ammonia (R02485, EC 3.5.4.5). Catalysed by cytidine deaminase: cdd.
Deoxyuridine <=> dUMP. ATP + Deoxyuridine <=> ADP + dUMP (R02099, EC 2.7.1.21). Catalysed by thymidine kinase: yfiG.
Deoxyuridine <=> dUMP. dUMP + H2O <=> Deoxyuridine + Orthophosphate (R02102, EC 3.1.3.5). Catalysed by 5'-nucleotidase: nucA.
Deoxyuridine <=> Uracil. Deoxyuridine + Orthophosphate <=> Uracil + 2-Deoxy-D-ribose 1-phosphate (R02484, EC 2.4.2.2, 2.4.2.3, 2.4.2.1). Catalysed by pyrimidine-nucleoside phosphorylase: pdp; uridine phosphorylase: udp; purine-nucleoside phosphorylase: deoD.
(R)-S-Lactoylglutathione <=> Methylglyoxal. (R)-S-Lactoylglutathione <=> Glutathione + Methylglyoxal (R02530, EC 4.4.1.5). Catalysed by lactoylglutathione lyase: yfhJ (CVCAS_0494).
Mannitol <=> D-Mannitol 1-phosphate. Protein N(pi)-phospho-L-histidine + Mannitol <=> Protein histidine + D-Mannitol 1-phosphate (R02704, EC 2.7.1.197). Catalysed by mannitol PTS system EIIA component: mtlF (CVCAS_0025); mannitol PTS system EIICBA or EIICB component: mtlA (CVCAS_0023).
beta-D-Fructose 6-phosphate <=> alpha-D-Glucose 6-phosphate. alpha-D-Glucose 6-phosphate <=> beta-D-Fructose 6-phosphate (R02740, EC 5.3.1.9). Catalysed by glucose-6-phosphate isomerase: pgi.
2-Deoxy-D-ribose 1-phosphate <=> 2-Deoxy-D-ribose 5-phosphate (R02749, EC 5.4.2.7). Catalysed by phosphopentomutase: deoB.
2-Deoxy-D-ribose 5-phosphate <=> D-Glyceraldehyde 3-phosphate. 2-Deoxy-D-ribose 5-phosphate <=> D-Glyceraldehyde 3-phosphate + Acetaldehyde (R01066, EC 4.1.2.4). Catalysed by deoxyribose-phosphate aldolase: deoC (CVCAS_1349).
2-Deoxy-D-ribose 5-phosphate <=> Deoxyribose. 2-Deoxy-D-ribose 5-phosphate + ADP <=> Deoxyribose + ATP (R02750, EC 2.7.1.15). Catalysed by ribokinase: rbsK.
3-Oxoacyl-[acyl-carrier protein] <=> (3R)-3-Hydroxyacyl-[acyl-carrier protein]. (3R)-3-Hydroxyacyl-[acyl-carrier protein] + NADP+ <=> 3-Oxoacyl-[acyl-carrier protein] + NADPH + H+ (R02767, EC 1.1.1.100). Catalysed by 3-oxoacyl-[acyl-carrier protein] reductase: fabG1, yiaB, fabG2.
(3R)-3-Hydroxyacyl-[acyl-carrier protein] <=> trans-2,3-Dehydroacyl-[acyl-carrier protein]. (3R)-3-Hydroxyacyl-[acyl-carrier protein] <=> trans-2,3-Dehydroacyl-[acyl-carrier protein] + H2O (R10208, EC 4.2.1.59). Catalysed by 3-hydroxyacyl-[acyl-carrier-protein] dehydratase: fabZ2.
UDP-N-acetylmuramoyl-L-alanine <=> UDP-N-acetylmuramoyl-L-alanyl-D-glutamate. ATP + UDP-N-acetylmuramoyl-L-alanine + D-Glutamate <=> ADP + Orthophosphate + UDP-N-acetylmuramoyl-L-alanyl-D-glutamate (R02783, EC 6.3.2.9). Catalysed by UDP-N-acetylmuramoylalanine--D-glutamate ligase: murD (CVCAS_1497).
UDP-N-acetylmuramoyl-L-alanyl-D-glutamate <=> UDP-N-acetylmuramoyl-L-alanyl-gamma-D-glutamyl-L-lysine. ATP + UDP-N-acetylmuramoyl-L-alanyl-D-glutamate + L-Lysine <=> ADP + Orthophosphate + UDP-N-acetylmuramoyl-L-alanyl-gamma-D-glutamyl-L-lysine (R02786, EC 6.3.2.7). Catalysed by UDP-N-acetylmuramoyl-L-alanyl-D-glutamate-L-lysine ligase: murE (CVCAS_1739).
UDP-N-acetylmuramoyl-L-alanyl-gamma-D-glutamyl-L-lysine <=> UDPMurNAc(oyl-L-Ala-D-gamma-Glu-L-Lys-D-Ala-D-Ala). ATP + UDP-N-acetylmuramoyl-L-alanyl-gamma-D-glutamyl-L-lysine + D-Alanyl-D-alanine <=> ADP + Orthophosphate + UDPMurNAc(oyl-L-Ala-D-gamma-Glu-L-Lys-D-Ala-D-Ala) (R04573, EC 6.3.2.10). Catalysed by UDP-N-acetylmuramoyl-tripeptide--D-alanyl-D-alanine ligase: murF.
UDPMurNAc(oyl-L-Ala-D-gamma-Glu-L-Lys-D-Ala-D-Ala) <=> MurAc(oyl-L-Ala-D-gamma-Glu-L-Lys-D-Ala-D-Ala)-diphospho-undecaprenol. UDPMurNAc(oyl-L-Ala-D-gamma-Glu-L-Lys-D-Ala-D-Ala) + di-trans,poly-cis-Undecaprenyl phosphate <=> UMP + MurAc(oyl-L-Ala-D-gamma-Glu-L-Lys-D-Ala-D-Ala)-diphospho-undecaprenol (R05629, EC 2.7.8.13). Catalysed by phospho-N-acetylmuramoyl-pentapeptide-transferase: mraY.
MurAc(oyl-L-Ala-D-gamma-Glu-L-Lys-D-Ala-D-Ala)-diphospho-undecaprenol <=> Undecaprenyl-diphospho-N-acetylmuramoyl-(N-acetylglucosamine)-L-alanyl-gamma-D-glutamyl-L-lysyl-D-alanyl-D-alanine. MurAc(oyl-L-Ala-D-gamma-Glu-L-Lys-D-Ala-D-Ala)-diphospho-undecaprenol + UDP-N-acetyl-alpha-D-glucosamine <=> Undecaprenyl-diphospho-N-acetylmuramoyl-(N-acetylglucosamine)-L-alanyl-gamma-D-glutamyl-L-lysyl-D-alanyl-D-alanine + UDP (R05662, EC 2.4.1.227). Catalysed by UDP-N-acetylglucosamine--N-acetylmuramyl-(pentapeptide) pyrophosphoryl-undecaprenol N-acetylglucosamine transferase: murG.
Undecaprenyl-diphospho-N-acetylmuramoyl-(N-acetylglucosamine)-L-alanyl-gamma-D-glutamyl-L-lysyl-D-alanyl-D-alanine <=> Undecaprenyl-diphospho-N-acetylmuramoyl-(N-acetylglucosamine)-L-alanyl-D-isoglutaminyl-L-lysyl-D-alanyl-D-alanine. ATP + Undecaprenyl-diphospho-N-acetylmuramoyl-(N-acetylglucosamine)-L-alanyl-gamma-D-glutamyl-L-lysyl-D-alanyl-D-alanine + Ammonia <=> ADP + Orthophosphate + Undecaprenyl-diphospho-N-acetylmuramoyl-(N-acetylglucosamine)-L-alanyl-D-isoglutaminyl-L-lysyl-D-alanyl-D-alanine (R05030, EC 6.3.5.13). Catalysed by lipid II isoglutaminyl synthase (glutamine-hydrolysing): cobQ (CVCAS_1078); lipid II isoglutaminyl synthase (glutamine-hydrolysing): ylbD (CVCAS_1079).
XTP <=> Xanthosine 5'-phosphate. XTP + H2O <=> Xanthosine 5'-phosphate + Diphosphate (R02720, EC 3.6.1.66). Catalysed by XTP/dITP diphosphohydrolase: ynbD.
Pantetheine <=> Pantetheine 4'-phosphate. ATP + Pantetheine <=> ADP + Pantetheine 4'-phosphate (R02971, EC 2.7.1.33). Catalysed by type I pantothenate kinase: coaA.
3-Mercaptolactate <=> Mercaptopyruvate. 3-Mercaptolactate + NAD+ <=> Mercaptopyruvate + NADH + H+ (R03104, EC 1.1.1.27). Catalysed by L-lactate dehydrogenase: ldhB, ldhX, ldh.
UDP-N-acetylmuramoyl-L-alanine <=> UDP-N-acetylmuramate. ATP + UDP-N-acetylmuramate + L-Alanine <=> ADP + Orthophosphate + UDP-N-acetylmuramoyl-L-alanine (R03193, EC 6.3.2.8). Catalysed by UDP-N-acetylmuramate--alanine ligase: murC (CVCAS_2027).
O-Acetyl-L-homoserine <=> L-Cystathionine. O-Acetyl-L-homoserine + L-Cysteine <=> L-Cystathionine + Acetate (R03217, EC 2.5.1.48). Catalysed by cystathionine gamma-synthase: metB1.
2-Carboxy-2,5-dihydro-5-oxofuran-2-acetate <=> 2-Oxo-2,3-dihydrofuran-5-acetate. 2-Carboxy-2,5-dihydro-5-oxofuran-2-acetate <=> 2-Oxo-2,3-dihydrofuran-5-acetate + CO2 (R03470, EC 4.1.1.44). Catalysed by 4-carboxymuconolactone decarboxylase: yphJ (CVCAS_1442), pcaC (CVCAS_1962).
2',3'-Cyclic AMP <=> 3'-AMP. 2',3'-Cyclic AMP + H2O <=> 3'-AMP (R03537, EC 3.1.4.16). Catalysed by 2',3'-cyclic-nucleotide 2'-phosphodiesterase / 3'-nucleotidase: ycjM (CVCAS_0287).
3'-AMP <=> Adenosine. 3'-AMP + H2O <=> Adenosine + Orthophosphate (R01562, EC 3.1.3.6). Catalysed by 2',3'-cyclic-nucleotide 2'-phosphodiesterase / 3'-nucleotidase: ycjM.
2',3'-Cyclic UMP <=> 3'-UMP. 2',3'-Cyclic UMP + H2O <=> 3'-UMP (R03538, EC 3.1.4.16). Catalysed by 2',3'-cyclic-nucleotide 2'-phosphodiesterase / 3'-nucleotidase: ycjM.
3'-UMP <=> Uridine. 3'-UMP + H2O <=> Uridine + Orthophosphate (R01877, EC 3.1.3.6). Catalysed by 2',3'-cyclic-nucleotide 2'-phosphodiesterase / 3'-nucleotidase: ycjM.
Carbamate <=> Carbamoyl phosphate. ATP + Carbamate <=> ADP + Carbamoyl phosphate (R01395, EC 2.7.2.2, 6.3.5.5). Catalysed by carbamate kinase: arcC1, arcC2, arcC3; carbamoyl-phosphate synthase large subunit: carB; carbamoyl-phosphate synthase small subunit: carA.
L-Selenocysteine <=> L-Alanine + Hydrogen selenide. L-Selenocysteine + Reduced acceptor <=> Hydrogen selenide + L-Alanine + Acceptor (R03599, EC 4.4.1.16). Catalysed by cysteine desulfurase / selenocysteine lyase: sufS (CVCAS_1724).
Phylloquinone <=> Phylloquinol. Phylloquinone + NADH + H+ <=> Phylloquinol + NAD+ (R03816, EC 1.6.5.2). Catalysed by NAD(P)H dehydrogenase (quinone): yweD.
Glutaminyl-tRNA <=> L-Glutamyl-tRNA(Gln). Glutaminyl-tRNA + L-Glutamate + Orthophosphate + ADP <=> L-Glutamyl-tRNA(Gln) + L-Glutamine + ATP + H2O (R03905, EC 6.3.5.7). Catalysed by aspartyl-tRNA(Asn)/glutamyl-tRNA(Gln) amidotransferase subunit A: gatA (CVCAS_0141); aspartyl-tRNA(Asn)/glutamyl-tRNA(Gln) amidotransferase subunit B: gatB (CVCAS_0142); aspartyl-tRNA(Asn)/glutamyl-tRNA(Gln) amidotransferase subunit C: gatC (CVCAS_0140).
L-Glutamyl-tRNA(Gln) <=> L-Glutamate. ATP + L-Glutamate + tRNA(Gln) <=> AMP + Diphosphate + L-Glutamyl-tRNA(Gln) (R03651, EC 6.1.1.24). Catalysed by nondiscriminating glutamyl-tRNA synthetase: gltX.
2',3'-Cyclic CMP <=> 3'-CMP. 2',3'-Cyclic CMP + H2O <=> 3'-CMP (R03929, EC 3.1.4.16). Catalysed by 2',3'-cyclic-nucleotide 2'-phosphodiesterase / 3'-nucleotidase: ycjM.
3'-CMP <=> Cytidine. 3'-CMP + H2O <=> Cytidine + Orthophosphate (R02370, EC 3.1.3.6). Catalysed by 2',3'-cyclic-nucleotide 2'-phosphodiesterase / 3'-nucleotidase: ycjM.
Globoside <=> alpha-D-Galactosyl-(1->4)-beta-D-galactosyl-(1->4)-beta-D-glucosyl-(1<->1)-ceramide. alpha-D-Galactosyl-(1->4)-beta-D-galactosyl-(1->4)-beta-D-glucosyl-(1<->1)-ceramide + N-Acetyl-D-galactosamine <=> Globoside + H2O (R04184, EC 3.2.1.52). Catalysed by hexosaminidase: lnbA.
N-Acetyl-D-galactosaminyl-(N-acetylneuraminyl)-D-galactosyl-D-glucosylceramide <=> GM3. N-Acetyl-D-galactosaminyl-(N-acetylneuraminyl)-D-galactosyl-D-glucosylceramide + H2O <=> GM3 + N-Acetyl-D-galactosamine (R04586, EC 3.2.1.52). Catalysed by hexosaminidase: lnbA.
L-Selenocysteine <=> L-Selenocystathionine. O-Phosphorylhomoserine + L-Selenocysteine <=> L-Selenocystathionine + Orthophosphate (R04944, EC 2.5.1.48). Catalysed by cystathionine gamma-synthase: metB1.
L-Selenocystathionine <=> Selenohomocysteine. L-Selenocystathionine + H2O <=> Selenohomocysteine + Ammonia + Pyruvate (R04941, EC 4.4.1.13). Catalysed by cysteine-S-conjugate beta-lyase: cblB; cysteine-S-conjugate beta-lyase: ytjE.
Selenohomocysteine <=> L-Selenomethionine. Selenohomocysteine + 5-Methyltetrahydropteroyltri-L-glutamate <=> L-Selenomethionine + Tetrahydropteroyltri-L-glutamate (R09365, EC 2.1.1.14). Catalysed by 5-methyltetrahydropteroyltriglutamate--homocysteine methyltransferase: metE2.
L-Selenomethionine <=> Selenomethionyl-tRNA(Met). ATP + L-Selenomethionine + tRNA(Met) <=> AMP + Diphosphate + Selenomethionyl-tRNA(Met) (R04773, EC 6.1.1.10). Catalysed by methionyl-tRNA synthetase: metS (CVCAS_0756).
L-Selenocysteine <=> L-Selenocystathionine. O-Succinyl-L-homoserine + L-Selenocysteine <=> L-Selenocystathionine + Succinate (R04946, EC 2.5.1.48). Catalysed by cystathionine gamma-synthase: metB1.
GA2 <=> Lactosylceramide. GA2 + H2O <=> Lactosylceramide + N-Acetyl-D-galactosamine (R03492, EC 3.2.1.52). Catalysed by hexosaminidase: lnbA.
2',3'-Cyclic GMP <=> Guanosine 3'-phosphate. 2',3'-Cyclic GMP + H2O <=> Guanosine 3'-phosphate (R05135, EC 3.1.4.16). Catalysed by 2',3'-cyclic-nucleotide 2'-phosphodiesterase / 3'-nucleotidase: ycjM.
Guanosine 3'-phosphate <=> Guanosine. Guanosine 3'-phosphate + H2O <=> Guanosine + Orthophosphate (R02148, EC 3.1.3.6). Catalysed by 2',3'-cyclic-nucleotide 2'-phosphodiesterase / 3'-nucleotidase: ycjM.
trans-3-Chloroallyl aldehyde <=> trans-3-Chloro-2-propene-1-ol. trans-3-Chloro-2-propene-1-ol + NAD+ <=> trans-3-Chloroallyl aldehyde + NADH + H+ (R05233, EC 1.1.1.1). Catalysed by acetaldehyde dehydrogenase / alcohol dehydrogenase: adhE; alcohol dehydrogenase, propanol-preferring: adhA.
cis-3-Chloroallyl aldehyde <=> cis-3-Chloro-2-propene-1-ol. cis-3-Chloro-2-propene-1-ol + NAD+ <=> cis-3-Chloroallyl aldehyde + NADH + H+ (R05234, EC 1.1.1.1). Catalysed by acetaldehyde dehydrogenase / alcohol dehydrogenase: adhE; alcohol dehydrogenase, propanol-preferring: adhA.
(R)-Lipoate <=> Lipoyl-AMP. ATP + (R)-Lipoate <=> Diphosphate + Lipoyl-AMP (R07770, EC 6.3.1.20). Catalysed by lipoate---protein ligase: lplL.
(S)-2-Aminobutanoate <=> 2-Oxobutanoate. (S)-2-Aminobutanoate + 2-Oxoglutarate <=> 2-Oxobutanoate + L-Glutamate (R10991, EC 2.6.1.42). Catalysed by branched-chain amino acid aminotransferase: bcaT.
(R)-Lipoate <=> Enzyme N6-(lipoyl)lysine. ATP + (R)-Lipoate + [Lipoyl-carrier protein]-L-lysine <=> Protein N6-(lipoyl)lysine + AMP + Diphosphate (R11143, EC 6.3.1.20). Catalysed by lipoate---protein ligase: lplL.
Acyl-[acyl-carrier protein] <=> Acyl phosphate. Acyl-[acyl-carrier protein] + Orthophosphate <=> Acyl phosphate + Acyl-carrier protein (R12240, EC 2.3.1.274). Catalysed by phosphate acyltransferase: plsX (CVCAS_0066).
(R)-Lipoate <=> Lipoylprotein. ATP + (R)-Lipoate + Glycine cleavage system H <=> Lipoylprotein + AMP + Diphosphate (R12433, EC 6.3.1.20). Catalysed by lipoate---protein ligase: lplL.
Dihydrolipoate <=> Dihydrolipoyl-AMP. ATP + Dihydrolipoate <=> Dihydrolipoyl-AMP + Diphosphate (R12434). Catalysed by lipoate---protein ligase: lplL.
Acyl-[acyl-carrier protein] + Malonyl-[acyl-carrier protein] <=> 3-Oxoacyl-[acyl-carrier protein] + CO2 + Acyl-carrier protein (R02768, EC 2.3.1.179). Catalysed by 3-oxoacyl-[acyl-carrier-protein] synthase II: fabF.

Other genes on the map
pbp2B (CVCAS_0324): penicillin-binding protein 2B [K00687]
atpB (CVCAS_1701): F-type H+-transporting ATPase subunit a [K02108]
atpF (CVCAS_1700): F-type H+-transporting ATPase subunit b [K02109]
atpE (CVCAS_1702): F-type H+-transporting ATPase subunit c [K02110]
atpA (CVCAS_1698): F-type H+-transporting ATPase subunit alpha [K02111; EC 7.1.2.2, 7.2.2.1]
atpD (CVCAS_1695): F-type H+-transporting ATPase subunit beta [K02112; EC 7.1.2.2, 7.2.2.1]
atpH (CVCAS_1699): F-type H+-transporting ATPase subunit delta [K02113]
atpC (CVCAS_1694): F-type H+-transporting ATPase subunit epsilon [K02114]
atpG (CVCAS_1697): F-type H+-transporting ATPase subunit gamma [K02115]
nagB (CVCAS_1481): glucosamine-6-phosphate deaminase [K02564; EC 3.5.99.6]
pbp1B (CVCAS_0369): Multimodular transpeptidase-transglycosylase PBP 1B [K03693]
noxA (CVCAS_0786): NADH dehydrogenase [K03885; EC 1.6.5.9]
noxB (CVCAS_0787): NADH dehydrogenase [K03885; EC 1.6.5.9]
ponA (CVCAS_0452): Multimodular transpeptidase-transglycosylase PBP 1A [K05366; EC 2.4.99.28, 3.4.16.4]
dacA (CVCAS_2349): D-alanyl-D-alanine carboxypeptidase [K07258; EC 3.4.16.4]
dacB (CVCAS_0916): D-alanyl-D-alanine carboxypeptidase [K07260; EC 3.4.17.14]
pbp2A (CVCAS_2092): penicillin-binding protein 2A [K12555; EC 2.4.99.28, 3.4.16.4]
pbpX (CVCAS_0827): penicillin-binding protein [K12556]

Modules complete in this genome
Valine/isoleucine biosynthesis, pyruvate => valine / 2-oxobutanoate => isoleucine (M00019)
Serine biosynthesis, glycerate-3P => serine (M00020)
Cysteine biosynthesis, serine => cysteine (M00021)
Tryptophan biosynthesis, chorismate => tryptophan (M00023)
Riboflavin biosynthesis, plants and bacteria, GTP => riboflavin/FMN/FAD (M00125)
Tetrahydrofolate biosynthesis, GTP => THF (M00126)
C10-C20 isoprenoid biosynthesis, bacteria (M00364)
Histidine biosynthesis, PRPP => histidine (M00026)
Ornithine biosynthesis, glutamate => ornithine (M00028)
De novo purine biosynthesis, PRPP + glutamine => IMP (M00048)
Glucuronate degradation, glucuronate => pyruvate + glyceraldehyde-3P (M00061)
C1-unit interconversion, prokaryotes (M00140)
Citrate cycle, first carbon oxidation, oxaloacetate => 2-oxoglutarate (M00010)
Glycolysis, core module involving three-carbon compounds (M00002)
PRPP biosynthesis, ribose-5P => PRPP (M00005)
Pentose phosphate pathway, oxidative phase, glucose-6P => ribulose-5P (M00006)
Glycolysis (Embden-Meyerhof pathway), glucose => pyruvate (M00001)
Menaquinone biosynthesis, chorismate (+ polyprenyl-PP) => menaquinol (M00116)
Proline biosynthesis, glutamate => proline (M00015)
Methionine biosynthesis, aspartate => homoserine => methionine (M00017)
Threonine biosynthesis, aspartate => homoserine => threonine (M00018)
Coenzyme A biosynthesis, pantothenate => CoA (M00120)
Galactose degradation, Leloir pathway, galactose => alpha-D-glucose-1P (M00632)
UDP-Gal biosynthesis, Gal => UDP-Gal (M00554)
Isoleucine biosynthesis, threonine => 2-oxobutanoate => isoleucine (M00570)
F-type ATPase, prokaryotes and chloroplasts (M00157)
Phosphate acetyltransferase-acetate kinase pathway, acetyl-CoA => acetate (M00579)
Leucine biosynthesis, 2-oxoisovalerate => 2-oxoisocaproate (M00432)
Fatty acid biosynthesis, initiation (M00082)
Fatty acid biosynthesis, elongation (M00083)
Pyruvate oxidation, pyruvate => acetyl-CoA (M00307)
Arginine biosynthesis, ornithine => arginine (M00844)
dTDP-L-Rha biosynthesis, Glc-1P => dTDP-L-Rha (M00793)
Glycogen biosynthesis, glucose-1P => glycogen/starch (M00854)
UDP-GlcNAc biosynthesis, prokaryotes, Fru-6P => UDP-GlcNAc (M00909)
Thiamine salvage pathway, HMP/HET => TMP (M00899)
UDP-MurNAc biosynthesis, Fru-6P => UDP-MurNAc (M00995)

Related pathways
Glycolysis / Gluconeogenesis; Citrate cycle (TCA cycle); Pentose phosphate pathway; Pentose and glucuronate interconversions; Fructose and mannose metabolism; Galactose metabolism; Fatty acid biosynthesis; Fatty acid degradation; Mycolic acid biosynthesis; Ubiquinone and other terpenoid-quinone biosynthesis; Oxidative phosphorylation; Arginine biosynthesis; Purine metabolism; Pyrimidine metabolism; Alanine, aspartate and glutamate metabolism; Glycine, serine and threonine metabolism; Monobactam biosynthesis; Cysteine and methionine metabolism; Valine, leucine and isoleucine degradation; Valine, leucine and isoleucine biosynthesis; Lysine biosynthesis; Lysine degradation; Arginine and proline metabolism; Carbapenem biosynthesis; Histidine metabolism; Tyrosine metabolism; Phenylalanine metabolism; Benzoate degradation; Tryptophan metabolism; Phenylalanine, tyrosine and tryptophan biosynthesis; Novobiocin biosynthesis; Taurine and hypotaurine metabolism; Selenocompound metabolism; Cyanoamino acid metabolism; D-Amino acid metabolism; Glutathione metabolism; Starch and sucrose metabolism; Other glycan degradation; Amino sugar and nucleotide sugar metabolism; Streptomycin biosynthesis; Polyketide sugar unit biosynthesis; Acarbose and validamycin biosynthesis; O-Antigen nucleotide sugar biosynthesis; O-Antigen repeat unit biosynthesis; Exopolysaccharide biosynthesis; Peptidoglycan biosynthesis; Teichoic acid biosynthesis; Glycerolipid metabolism; Inositol phosphate metabolism; Glycerophospholipid metabolism; Sphingolipid metabolism; Pyruvate metabolism; Chloroalkane and chloroalkene degradation; Naphthalene degradation; Aminobenzoate degradation; Glyoxylate and dicarboxylate metabolism; Propanoate metabolism; Styrene degradation; Butanoate metabolism; C5-Branched dibasic acid metabolism; One carbon pool by folate; Methane metabolism; Carbon fixation by Calvin cycle; Other carbon fixation pathways; Thiamine metabolism; Riboflavin metabolism; Vitamin B6 metabolism; Nicotinate and nicotinamide metabolism; Pantothenate and CoA biosynthesis; Biotin metabolism; Lipoic acid metabolism; Folate biosynthesis; Porphyrin metabolism; Terpenoid backbone biosynthesis; Nitrogen metabolism; Sulfur metabolism
